One subsystem of P2_D5 (Mvgnu/glyclact), a genome-scale metabolic model of an organism or community that the file does not name: 150 reactions and 113 genes.
The model file names no subsystems; reactions are grouped by the subsystem or pathway that their identifiers have in BiGG, VMH, KEGG or MetaCyc, so a group may be only a fragment of its pathway.

1. 2 Phosphoglycolate transport inout via proton symport
   2-Phosphoglycolate [extracellular space] + H+ [extracellular space] <-> 2-Phosphoglycolate [cytosol] + H+ [cytosol]
   MetaNetX MNXR94822

2. MNXR68734
   4-Hydroxy-benzyl alcohol [extracellular space] <-> 4-Hydroxy-benzyl alcohol [cytosol]

3. 4-hydroxy-L-threonine transport
   4-Hydroxy-L-threonine [extracellular space] <-> 4-Hydroxy-L-threonine [periplasm]
   Genes: NAIGPMMC_03342 or NAIGPMMC_03527 or NAIGPMMC_04223
   MetaNetX MNXR95025

4. Acetoacetate transport (transport mechanism unknown - evidence from biolog data)
   Acetoacetate [extracellular space] <-> Acetoacetate [cytosol]

5. N-Acetyl-D-glucosamine transport via PEP:Pyr PTS
   N-Acetyl-D-glucosamine [extracellular space] + Phosphoenolpyruvate [cytosol] -> N-Acetyl-D-glucosamine 6-phosphate [cytosol] + Pyruvate [cytosol]
   Genes: NAIGPMMC_02338 or (NAIGPMMC_01664 and NAIGPMMC_02338)
   MetaNetX MNXR95253

6. Galactose transport via PTS
   D-Galactose [extracellular space] + Phosphoenolpyruvate [cytosol] <-> D-Galactose 6-phosphate [cytosol] + Pyruvate [cytosol]

7. Dipeptide transport via ABC system ala-gln
   Ala-Gln [extracellular space] + ATP [cytosol] + H2O [cytosol] -> ADP [cytosol] + Ala-Gln [cytosol] + H+ [cytosol] + Phosphate [cytosol]

8. Dipeptide transport via ABC system ala-gly
   L-alanylglycine [extracellular space] + ATP [cytosol] + H2O [cytosol] -> ADP [cytosol] + L-alanylglycine [cytosol] + H+ [cytosol] + Phosphate [cytosol]

9. Dipeptide transport via ABC system ala-his
   Ala-His [extracellular space] + ATP [cytosol] + H2O [cytosol] -> ADP [cytosol] + Ala-His [cytosol] + H+ [cytosol] + Phosphate [cytosol]

10. Dipeptide transport via ABC system ala-leu
   Ala-Leu [extracellular space] + ATP [cytosol] + H2O [cytosol] -> ADP [cytosol] + Ala-Leu [cytosol] + H+ [cytosol] + Phosphate [cytosol]

11. Dipeptide transport via ABC system ala-thr
   Ala-L-Thr-L [extracellular space] + ATP [cytosol] + H2O [cytosol] -> ADP [cytosol] + Ala-L-Thr-L [cytosol] + H+ [cytosol] + Phosphate [cytosol]

12. L-alanine transport via ABC system
   L-Alanine [extracellular space] + ATP [cytosol] + H2O [cytosol] -> ADP [cytosol] + L-Alanine [cytosol] + H+ [cytosol] + Phosphate [cytosol]
   Genes: NAIGPMMC_01820 or NAIGPMMC_03179
   MetaNetX MNXR95703

13. D-Allose transport (transport mechanism unknown - evidence from biolog data)
   D-Allose [extracellular space] <-> D-Allose [cytosol]

14. Arbutin transport via PEPPyr PTS
   Arbutin [extracellular space] + Phosphoenolpyruvate [cytosol] -> Arbutin 6-phosphate [cytosol] + Pyruvate [cytosol]
   Genes: NAIGPMMC_02338 or (NAIGPMMC_01664 and NAIGPMMC_02338)
   Rhea 34943, 34944; MetaNetX MNXR95932

15. L-arabinose transport via proton symport
   L-Arabinose [extracellular space] + H+ [extracellular space] -> L-Arabinose [cytosol] + H+ [cytosol]
   Genes: NAIGPMMC_01591 or NAIGPMMC_01616 or NAIGPMMC_02882
   MetaNetX MNXR95936

16. L-ascorbate transport via PEP:Pyr PTS
   L-Ascorbate [extracellular space] + Phosphoenolpyruvate [cytosol] -> L-ascorbate-6-phosphate [cytosol] + Pyruvate [cytosol]
   Genes: NAIGPMMC_00214 and NAIGPMMC_00215

17. L-aspartate transport via ABC system, EC 3.6.3.21
   L-Aspartate [extracellular space] + ATP [cytosol] + H2O [cytosol] -> ADP [cytosol] + L-Aspartate [cytosol] + H+ [cytosol] + Phosphate [cytosol]
   Genes: NAIGPMMC_01820 or NAIGPMMC_03179 or (NAIGPMMC_03178 and NAIGPMMC_03179)
   Rhea 29039, 29040; MetaNetX MNXR96103

18. L aspartate reversible transport via proton symport
   L-Aspartate [extracellular space] + H+ [extracellular space] -> L-Aspartate [cytosol] + H+ [cytosol]
   Genes: NAIGPMMC_00340
   MetaNetX MNXR96106

19. Biotin ABC transporter
   ATP [cytosol] + Biotin [extracellular space] + H2O [cytosol] -> ADP [cytosol] + Biotin [cytosol] + H+ [cytosol] + Phosphate [cytosol]
   Genes: NAIGPMMC_00187

20. Benzaldehyde transport
   Benzaldehyde [cytosol] <-> Benzaldehyde [extracellular space]

21. Calcium efflux  via ABC system, EC 3.6.3.8
   ATP [cytosol] + Calcium [cytosol] + H2O [cytosol] -> ADP [cytosol] + Calcium [extracellular space] + H+ [cytosol] + Phosphate [cytosol]
   Genes: NAIGPMMC_00012
   Rhea 18105, 18106; MetaNetX MNXR96435

22. Choline transport via ABC system
   ATP [cytosol] + Choline [extracellular space] + H2O [cytosol] -> ADP [cytosol] + Choline [cytosol] + H+ [cytosol] + Phosphate [cytosol]
   Genes: NAIGPMMC_00187
   Rhea 38715, 38716; MetaNetX MNXR96691

23. Chromate transport out via proton antiport
   Chromate [cytosol] + H+ [extracellular space] -> Chromate [extracellular space] + H+ [cytosol]
   MetaNetX MNXR96913

24. Cytosine transport in via proton symport
   Cytosine [extracellular space] + H+ [extracellular space] -> Cytosine [cytosol] + H+ [cytosol]
   Genes: NAIGPMMC_01204 or NAIGPMMC_02016
   Rhea 29935, 29936; MetaNetX MNXR96929

25. L-cysteine transport via ABC system, EC 3.6.3.21
   ATP [cytosol] + L-Cysteine [extracellular space] + H2O [cytosol] -> ADP [cytosol] + L-Cysteine [cytosol] + H+ [cytosol] + Phosphate [cytosol]
   Genes: NAIGPMMC_01820 or NAIGPMMC_03179 or (NAIGPMMC_02180 and NAIGPMMC_03178 and NAIGPMMC_04199)
   Rhea 29783, 29784; MetaNetX MNXR97025

26. Major Facilitator(MFS) TCDB:2.A.1.14.6
   Chloride [extracellular space] <-> Chloride [cytosol]
   Genes: NAIGPMMC_02133
   Rhea 29823, 29824; MetaNetX MNXR96797

27. Dodecanoate transport via proton symport
   Dodecanoate (n-C12:0) [periplasm] + H+ [periplasm] -> Dodecanoate (n-C12:0) [cytosol] + H+ [cytosol]
   Genes: NAIGPMMC_03434
   MetaNetX MNXR97210

28. Dipeptide transport via ABC system  ala asp
   Ala L asp L [extracellular space] + ATP [cytosol] + H2O [cytosol] -> ADP [cytosol] + Ala L asp L [cytosol] + H+ [cytosol] + Phosphate [cytosol]
   Genes: NAIGPMMC_01191
   Rhea 37263, 37264; MetaNetX MNXR97467

29. Dipeptide transport via ABC system  gly glu
   ATP [cytosol] + Gly glu L [extracellular space] + H2O [cytosol] -> ADP [cytosol] + Gly glu L [cytosol] + H+ [cytosol] + Phosphate [cytosol]
   Genes: NAIGPMMC_01191
   MetaNetX MNXR97468

30. Dipeptide transport via ABC system  met ala
   ATP [cytosol] + H2O [cytosol] + Met L ala L C8H16N2O3S [extracellular space] -> ADP [cytosol] + H+ [cytosol] + Met L ala L C8H16N2O3S [cytosol] + Phosphate [cytosol]
   Genes: NAIGPMMC_01191
   MetaNetX MNXR97470

31. Dipeptide transport via ABC system  gly asp
   ATP [cytosol] + Gly asp L [extracellular space] + H2O [cytosol] -> ADP [cytosol] + Gly asp L [cytosol] + H+ [cytosol] + Phosphate [cytosol]
   Genes: NAIGPMMC_01191
   MetaNetX MNXR142734

32. Dipeptide transport via ABC system  gly pro L
   ATP [cytosol] + Gly pro L C7H12N2O3 [extracellular space] + H2O [cytosol] -> ADP [cytosol] + Gly pro L C7H12N2O3 [cytosol] + H+ [cytosol] + Phosphate [cytosol]
   Genes: NAIGPMMC_01191
   MetaNetX MNXR97472

33. Dipeptide transport via ABC system  cgly
   ATP [cytosol] + Cys Gly [extracellular space] + H2O [cytosol] -> ADP [cytosol] + Cys Gly [cytosol] + H+ [cytosol] + Phosphate [cytosol]
   Genes: NAIGPMMC_01191
   MetaNetX MNXR96656

34. Dipeptide transport via ABC system  ala glu
   Ala L glu L [extracellular space] + ATP [cytosol] + H2O [cytosol] -> ADP [cytosol] + Ala L glu L [cytosol] + H+ [cytosol] + Phosphate [cytosol]
   Genes: NAIGPMMC_01191
   MetaNetX MNXR97474

35. Dipeptide transport via ABC system  gly asn
   ATP [cytosol] + Gly asn L [extracellular space] + H2O [cytosol] -> ADP [cytosol] + Gly asn L [cytosol] + H+ [cytosol] + Phosphate [cytosol]
   Genes: NAIGPMMC_01191
   MetaNetX MNXR97479

36. 1-deoxy-d-xyluose transport
   1-deoxy-D-xylulose [extracellular space] <-> 1-deoxy-D-xylulose [periplasm]
   Genes: NAIGPMMC_03342 or NAIGPMMC_03527 or NAIGPMMC_04223
   Rhea 28446, 28447; MetaNetX MNXR97833

37. Iron (II) transport via ABC system
   ATP [cytosol] + Fe2+ [extracellular space] + H2O [cytosol] -> ADP [cytosol] + Fe2+ [cytosol] + H+ [cytosol] + Phosphate [cytosol]
   Genes: NAIGPMMC_04078 or (NAIGPMMC_03781 and NAIGPMMC_04078)
   MetaNetX MNXR99504

38. Iron (III) transport via ABC system, EC 3.6.3.30
   ATP [cytosol] + Iron (Fe3+) [extracellular space] + H2O [cytosol] -> ADP [cytosol] + Iron (Fe3+) [cytosol] + H+ [cytosol] + Phosphate [cytosol]
   Genes: NAIGPMMC_00252 or NAIGPMMC_01238
   Rhea 12332, 12333; MetaNetX MNXR99525

39. Ferric iron uptake, plasma membrane
   Iron (Fe3+) [extracellular space] <-> Iron (Fe3+) [cytosol]
   Genes: NAIGPMMC_00737 or (NAIGPMMC_00737 and NAIGPMMC_00738)
   Rhea 34971, 34972; MetaNetX MNXR99522

40. Formate transport in via proton symport
   Formate [extracellular space] + H+ [extracellular space] -> Formate [cytosol] + H+ [cytosol]
   Genes: NAIGPMMC_03400
   MetaNetX MNXR99621

41. D-fructose transport via PEP:Pyr PTS
   D-Fructose [extracellular space] + Phosphoenolpyruvate [cytosol] -> D-Fructose 1-phosphate [cytosol] + Pyruvate [cytosol]
   Genes: NAIGPMMC_01666 or NAIGPMMC_01808 or NAIGPMMC_02338 or (NAIGPMMC_01664 and NAIGPMMC_02338) or (NAIGPMMC_01664 and NAIGPMMC_01808 and NAIGPMMC_02338)
   MetaNetX MNXR99661

42. L-Fucose transport (transport mechanism unknown - evidence from biolog data)
   L-Fucose [extracellular space] <-> L-Fucose [cytosol]

43. G6P_Bt
   Beta D glucose 6 phosphate [extracellular space] <-> Beta D glucose 6 phosphate [cytosol]

44. Galactitol transport via PEP:Pyr PTS
   Galactitol [extracellular space] + Phosphoenolpyruvate [cytosol] -> Galactitol 1-phosphate [cytosol] + Pyruvate [cytosol]
   Genes: NAIGPMMC_02338
   MetaNetX MNXR100018

45. D-Galacturonate transport (transport mechanism unknown - evidence from biolog data)
   D-Galacturonate [extracellular space] <-> D-Galacturonate [cytosol]

46. D-galacturonate transport via proton symport, reversible
   D-Galacturonate [extracellular space] + H+ [extracellular space] -> D-Galacturonate [cytosol] + H+ [cytosol]
   Genes: NAIGPMMC_00988
   MetaNetX MNXR100020

47. D galactose transport in via proton symport
   D-Galactose [extracellular space] + H+ [extracellular space] -> D-Galactose [cytosol] + H+ [cytosol]
   Genes: NAIGPMMC_01591 or NAIGPMMC_02431
   Rhea 29019, 29020; MetaNetX MNXR100026

48. D-glucosamine transport via PEP:Pyr PTS
   D-Glucosamine [extracellular space] + Phosphoenolpyruvate [cytosol] -> D-Glucosamine 6-phosphate [cytosol] + Pyruvate [cytosol]
   Genes: NAIGPMMC_01664 and NAIGPMMC_02338
   MetaNetX MNXR100034

49. Gamma butyrobetaine transport in via ABC system
   ATP [cytosol] + Gamma-butyrobetaine [extracellular space] + H2O [cytosol] -> ADP [cytosol] + Gamma-butyrobetaine [cytosol] + H+ [cytosol] + Phosphate [cytosol]
   MetaNetX MNXR100052

50. D-gluconate transport via proton symport, reversible
   D-Gluconate [extracellular space] + H+ [extracellular space] -> D-Gluconate [cytosol] + H+ [cytosol]
   Genes: NAIGPMMC_00914
   Rhea 28831, 28832; MetaNetX MNXR100209

51. D-glucuronate transport via proton symport, reversible
   D-Glucuronate [extracellular space] + H+ [extracellular space] -> D-Glucuronate [cytosol] + H+ [cytosol]
   Genes: NAIGPMMC_00988
   Rhea 28955, 28956; MetaNetX MNXR100234

52. D-glucose transport via ABC system, EC 3.6.3.17
   ATP [cytosol] + D-Glucose [extracellular space] + H2O [cytosol] -> ADP [cytosol] + D-Glucose [cytosol] + H+ [cytosol] + Phosphate [cytosol]
   Genes: NAIGPMMC_00239 or NAIGPMMC_00240 or (NAIGPMMC_00238 and NAIGPMMC_00239) or (NAIGPMMC_00239 and NAIGPMMC_02204)
   MetaNetX MNXR100236

53. D-glucose transport via PEP:Pyr PTS
   D-Glucose [extracellular space] + Phosphoenolpyruvate [cytosol] -> D-Glucose 6-phosphate [cytosol] + Pyruvate [cytosol]
   Genes: NAIGPMMC_02338 or (NAIGPMMC_01664 and NAIGPMMC_02338)
   MetaNetX MNXR100237

54. L-glutamine transport via ABC system, EC 3.6.3.21
   ATP [cytosol] + L-Glutamine [extracellular space] + H2O [cytosol] -> ADP [cytosol] + L-Glutamine [cytosol] + H+ [cytosol] + Phosphate [cytosol]
   Genes: NAIGPMMC_01820 or NAIGPMMC_03179 or (NAIGPMMC_01820 and NAIGPMMC_03179) or (NAIGPMMC_03179 and NAIGPMMC_04197) or (NAIGPMMC_01821 and NAIGPMMC_03179 and NAIGPMMC_04197)
   Rhea 29895, 29896; MetaNetX MNXR100258

55. L-glutamate transport via ABC system, EC 3.6.3.21
   ATP [cytosol] + L-Glutamate [extracellular space] + H2O [cytosol] -> ADP [cytosol] + L-Glutamate [cytosol] + H+ [cytosol] + Phosphate [cytosol]
   Genes: NAIGPMMC_01820 or NAIGPMMC_03179 or (NAIGPMMC_01820 and NAIGPMMC_03179) or (NAIGPMMC_03178 and NAIGPMMC_03179)
   Rhea 29035, 29036; MetaNetX MNXR100299

56. Na+/glutamate symport
   L-Glutamate [extracellular space] + Sodium [extracellular space] -> L-Glutamate [cytosol] + Sodium [cytosol]
   Genes: NAIGPMMC_03355
   Rhea 29031, 29032; MetaNetX MNXR100285

57. Glycerol 3 phosphate transport in via proton symport
   Glycerol 3-phosphate [extracellular space] + H+ [extracellular space] -> Glycerol 3-phosphate [cytosol] + H+ [cytosol]
   Genes: NAIGPMMC_01812
   MetaNetX MNXR100309

58. Glycine betaine transport via ABC system
   ATP [cytosol] + Glycine betaine [extracellular space] + H2O [cytosol] -> ADP [cytosol] + Glycine betaine [cytosol] + H+ [cytosol] + Phosphate [cytosol]
   Genes: NAIGPMMC_00187 or NAIGPMMC_01180
   Rhea 32783, 32784; MetaNetX MNXR100314

59. Sn-Glycerol 3-phosphate transport via ABC system, EC 3.6.3.20
   ATP [cytosol] + Glycerol 3-phosphate [extracellular space] + H2O [cytosol] -> ADP [cytosol] + Glycerol 3-phosphate [cytosol] + H+ [cytosol] + Phosphate [cytosol]
   Genes: NAIGPMMC_00238 and NAIGPMMC_02204
   Rhea 21668, 21669; MetaNetX MNXR100320

60. Glycerol-3-phosphate : phosphate antiporter
   Glycerol 3-phosphate [extracellular space] + Phosphate [cytosol] -> Glycerol 3-phosphate [cytosol] + Phosphate [extracellular space]
   Genes: NAIGPMMC_01812
   Rhea 29015, 29016; MetaNetX MNXR100321

61. Gly-Cys ABC transporters
   ATP [cytosol] + Gly-Cys [extracellular space] + H2O [cytosol] -> ADP [cytosol] + Gly-Cys [cytosol] + Phosphate [cytosol]

62. Dipeptide transport via ABC system gly-gln
   ATP [cytosol] + Gly-Gln [extracellular space] + H2O [cytosol] -> ADP [cytosol] + Gly-Gln [cytosol] + H+ [cytosol] + Phosphate [cytosol]

63. Gly-Leu ABC transporters
   ATP [cytosol] + Gly-Leu [extracellular space] + H2O [cytosol] -> ADP [cytosol] + Gly-Leu [cytosol] + Phosphate [cytosol]

64. Dipeptide transport via ABC system gly-met
   ATP [cytosol] + Gly-Met [extracellular space] + H2O [cytosol] -> ADP [cytosol] + Gly-Met [cytosol] + H+ [cytosol] + Phosphate [cytosol]

65. Gly-Phe ABC transporters
   ATP [cytosol] + Gly-Phe [extracellular space] + H2O [cytosol] -> ADP [cytosol] + Gly-Phe [cytosol] + Phosphate [cytosol]

66. Gly-Try ABC transporters
   ATP [cytosol] + Gly-Tyr [extracellular space] + H2O [cytosol] -> ADP [cytosol] + Gly-Tyr [cytosol] + Phosphate [cytosol]

67. Glycine transport via ABC system
   ATP [cytosol] + Glycine [periplasm] + H2O [cytosol] -> ADP [cytosol] + Glycine [cytosol] + H+ [cytosol] + Phosphate [cytosol]
   Genes: NAIGPMMC_04452 and NAIGPMMC_04453 and NAIGPMMC_04454 and NAIGPMMC_04455
   MetaNetX MNXR100367

68. Glutathione transport
   ATP [cytosol] + Reduced glutathione [extracellular space] + H2O [cytosol] -> ADP [cytosol] + Reduced glutathione [cytosol] + H+ [cytosol] + Phosphate [cytosol]
   Genes: NAIGPMMC_00206 or NAIGPMMC_01191 or (NAIGPMMC_00206 and NAIGPMMC_00870) or (NAIGPMMC_03178 and NAIGPMMC_03179) or (NAIGPMMC_03178 and NAIGPMMC_04199)

69. L-gulonate transport
   L-gulonate [extracellular space] <-> L-gulonate [periplasm]
   Genes: NAIGPMMC_03342 or NAIGPMMC_03527 or NAIGPMMC_04223
   MetaNetX MNXR100474

70. Hexadecanoate transport via proton symport
   H+ [periplasm] + Hexadecanoate (n-C16:0) [periplasm] -> H+ [cytosol] + Hexadecanoate (n-C16:0) [cytosol]
   Genes: NAIGPMMC_03445
   MetaNetX MNXR100583

71. Mercury transport
   Mercury charged 2 [extracellular space] <-> Mercury charged 2 [cytosol]
   Rhea 32815, 32816; MetaNetX MNXR100625

72. L-histidine transport via ABC system, EC 3.6.3.21
   ATP [cytosol] + H2O [cytosol] + L-Histidine [extracellular space] -> ADP [cytosol] + H+ [cytosol] + L-Histidine [cytosol] + Phosphate [cytosol]
   Genes: NAIGPMMC_00003 or NAIGPMMC_00940 or NAIGPMMC_01820 or NAIGPMMC_02453 or NAIGPMMC_03179
   Rhea 29891, 29892; MetaNetX MNXR100644

73. Hydroxymethl pyrimidine phosphate ABC transport
   4-Amino-5-hydroxymethyl-2-methylpyrimidine [extracellular space] + ATP [cytosol] + H2O [cytosol] -> 4-Amino-5-hydroxymethyl-2-methylpyrimidine [cytosol] + ADP [cytosol] + H+ [cytosol] + Phosphate [cytosol]
   Genes: NAIGPMMC_02055

74. Hydroquinone transport inout via proton symport
   H+ [extracellular space] + Hydroquinone [extracellular space] <-> H+ [cytosol] + Hydroquinone [cytosol]
   MetaNetX MNXR100703

75. Indoleacetaldehyde transport  extracellular
   Indole 3 acetaldehyde [cytosol] <-> Indole 3 acetaldehyde [extracellular space]
   MetaNetX MNXR100791

76. L-isoleucine transport via ABC system
   ATP [cytosol] + H2O [cytosol] + L-Isoleucine [extracellular space] -> ADP [cytosol] + H+ [cytosol] + L-Isoleucine [cytosol] + Phosphate [cytosol]
   Genes: NAIGPMMC_01820 or NAIGPMMC_03179
   Rhea 29819, 29820; MetaNetX MNXR100821

77. L isoleucine reversible transport via proton symport
   H+ [extracellular space] + L-Isoleucine [extracellular space] -> H+ [cytosol] + L-Isoleucine [cytosol]
   Genes: NAIGPMMC_00020
   MetaNetX MNXR100822

78. Inositol transport in via ABC transport
   ATP [cytosol] + H2O [cytosol] + Myo-Inositol [extracellular space] -> ADP [cytosol] + H+ [cytosol] + Myo-Inositol [cytosol] + Phosphate [cytosol]
   Genes: NAIGPMMC_02204
   MetaNetX MNXR100846

79. Inositol transport in via proton symport
   H+ [extracellular space] + Myo-Inositol [extracellular space] -> H+ [cytosol] + Myo-Inositol [cytosol]
   Genes: NAIGPMMC_00318
   MetaNetX MNXR100841

80. Potassium transport via uniport (facilitated diffusion)
   Potassium [extracellular space] <-> Potassium [cytosol]
   Rhea 29463, 29464; MetaNetX MNXR100950

81. Lactose transport via ABC system (import)
   ATP [cytosol] + H2O [cytosol] + Lactose [extracellular space] -> ADP [cytosol] + H+ [cytosol] + Lactose [cytosol] + Phosphate [cytosol]
   Genes: NAIGPMMC_00239
   MetaNetX MNXR101024

82. L-leucine transport via ABC system
   ATP [cytosol] + H2O [cytosol] + L-Leucine [extracellular space] -> ADP [cytosol] + H+ [cytosol] + L-Leucine [cytosol] + Phosphate [cytosol]
   Genes: NAIGPMMC_01820 or NAIGPMMC_03179
   Rhea 29807, 29808; MetaNetX MNXR101054

83. L-leucine transport in via sodium symport
   L-Leucine [periplasm] + Sodium [periplasm] <-> L-Leucine [cytosol] + Sodium [cytosol]
   Genes: NAIGPMMC_03009
   Rhea 29263, 29264; MetaNetX MNXR101056

84. L leucine reversible transport via proton symport
   H+ [extracellular space] + L-Leucine [extracellular space] -> H+ [cytosol] + L-Leucine [cytosol]
   Genes: NAIGPMMC_00020
   MetaNetX MNXR101055

85. L lysine transport out via proton antiport reversible
   H+ [extracellular space] + L-Lysine [cytosol] -> H+ [cytosol] + L-Lysine [extracellular space]
   Genes: NAIGPMMC_00498 or NAIGPMMC_01865
   MetaNetX MNXR101267

86. MALTHPabc
   ATP [cytosol] + H2O [cytosol] + Maltoheptaose [extracellular space] -> ADP [cytosol] + H+ [cytosol] + Maltoheptaose [cytosol] + Phosphate [cytosol]
   Genes: NAIGPMMC_00238 and NAIGPMMC_00239
   MetaNetX MNXR101352

87. Maltohexaose transport via ABC system
   ATP [cytosol] + H2O [cytosol] + Maltohexaose [extracellular space] -> ADP [cytosol] + H+ [cytosol] + Maltohexaose [cytosol] + Phosphate [cytosol]
   Genes: NAIGPMMC_00236
   MetaNetX MNXR101353

88. Maltotriose transport via ABC system, EC 3.6.3
   ATP [cytosol] + H2O [cytosol] + Maltotriose [extracellular space] -> ADP [cytosol] + H+ [cytosol] + Maltotriose [cytosol] + Phosphate [cytosol]
   Genes: NAIGPMMC_00236 or NAIGPMMC_00240
   MetaNetX MNXR101358

89. Maltose transport via ABC system, EC 3.6.3.19
   ATP [cytosol] + H2O [cytosol] + Maltose [extracellular space] -> ADP [cytosol] + H+ [cytosol] + Maltose [cytosol] + Phosphate [cytosol]
   Genes: NAIGPMMC_00236 or NAIGPMMC_00239 or NAIGPMMC_00240 or NAIGPMMC_01615 or (NAIGPMMC_00238 and NAIGPMMC_00239) or (NAIGPMMC_00239 and NAIGPMMC_02204) or (NAIGPMMC_01615 and NAIGPMMC_01616) or (NAIGPMMC_00473 and NAIGPMMC_00474 and NAIGPMMC_00475)
   Rhea 22132, 22133; MetaNetX MNXR101362

90. Maltose transport via PEP:Pyr PTS
   Maltose [extracellular space] + Phosphoenolpyruvate [cytosol] -> Maltose 6'-phosphate [cytosol] + Pyruvate [cytosol]
   Genes: NAIGPMMC_01664 and NAIGPMMC_02338
   MetaNetX MNXR101363

91. MAN1P transport inout via proton symport
   H+ [extracellular space] + D-Mannose 1-phosphate [extracellular space] <-> H+ [cytosol] + D-Mannose 1-phosphate [cytosol]
   MetaNetX MNXR101377

92. D-mannose transport via PEP:Pyr PTS
   D-Mannose [extracellular space] + Phosphoenolpyruvate [cytosol] -> D-Mannose 6-phosphate [cytosol] + Pyruvate [cytosol]
   Genes: NAIGPMMC_01809 or NAIGPMMC_02338 or (NAIGPMMC_01664 and NAIGPMMC_01666 and NAIGPMMC_02338)
   MetaNetX MNXR101401

93. Melibiose transport via ABC system (import)
   ATP [cytosol] + H2O [cytosol] + Melibiose [extracellular space] -> ADP [cytosol] + H+ [cytosol] + Melibiose [cytosol] + Phosphate [cytosol]
   Genes: NAIGPMMC_00240
   MetaNetX MNXR138586

94. D-methionine transport via ABC system
   ATP [cytosol] + H2O [cytosol] + D-Methionine [extracellular space] -> ADP [cytosol] + H+ [cytosol] + D-Methionine [cytosol] + Phosphate [cytosol]
   Genes: NAIGPMMC_00386 or (NAIGPMMC_00385 and NAIGPMMC_01955) or (NAIGPMMC_00385 and NAIGPMMC_02856)
   Rhea 29767, 29768; MetaNetX MNXR101472

95. L methionine R oxide transport via ABC system
   ATP [cytosol] + H2O [cytosol] + L methionine R oxide [extracellular space] -> ADP [cytosol] + H+ [cytosol] + L methionine R oxide [cytosol] + Phosphate [cytosol]
   Genes: NAIGPMMC_00386
   MetaNetX MNXR101487

96. L methionine S oxide transport via ABC system
   ATP [cytosol] + H2O [cytosol] + L Methionine S oxide [extracellular space] -> ADP [cytosol] + H+ [cytosol] + L Methionine S oxide [cytosol] + Phosphate [cytosol]
   Genes: NAIGPMMC_00386
   MetaNetX MNXR101482

97. L-methionine transport via ABC system
   ATP [cytosol] + H2O [cytosol] + L-Methionine [extracellular space] -> ADP [cytosol] + H+ [cytosol] + L-Methionine [cytosol] + Phosphate [cytosol]
   Genes: NAIGPMMC_00385 or NAIGPMMC_00386 or NAIGPMMC_01820 or NAIGPMMC_01955 or NAIGPMMC_03179 or (NAIGPMMC_00385 and NAIGPMMC_01955)
   Rhea 29779, 29780; MetaNetX MNXR101489

98. Magnesium transport in/out via permease (no H+)
   Magnesium [cytosol] <-> Magnesium [extracellular space]
   Genes: NAIGPMMC_01319 or NAIGPMMC_01412
   Rhea 29827, 29828; MetaNetX MNXR101507

99. D-Mannitol 1-phosphate transport (transport mechanism unknown - evidence from biolog data)
   D-Mannitol 1-phosphate [extracellular space] <-> D-Mannitol 1-phosphate [cytosol]

100. Mannitol transport via PEP:Pyr PTS
   D-Mannitol [extracellular space] + Phosphoenolpyruvate [cytosol] -> D-Mannitol 1-phosphate [cytosol] + Pyruvate [cytosol]
   Genes: NAIGPMMC_01810 or NAIGPMMC_02338 or (NAIGPMMC_01664 and NAIGPMMC_02338)
   MetaNetX MNXR101677

101. Manganese transport via ABC system, EC 3.6.3.35
   ATP [cytosol] + H2O [cytosol] + Manganese [extracellular space] -> ADP [cytosol] + H+ [cytosol] + Manganese [cytosol] + Phosphate [cytosol]
   Genes: NAIGPMMC_01554 or (NAIGPMMC_03070 and NAIGPMMC_03071) or (NAIGPMMC_03070 and NAIGPMMC_03072)
   Rhea 17365, 17366; MetaNetX MNXR101680

102. NADH: quinone oxidoreductas, NQR-type
   4 H+ [cytosol] + Sodium [cytosol] + NADH [cytosol] + Ubiquinone-8 [cytosol] -> 3 H+ [periplasm] + Sodium [periplasm] + NAD+ [cytosol] + Ubiquinol-8 [cytosol]
   Genes: NAIGPMMC_01094
   MetaNetX MNXR101878

103. Nickel transport in/out via permease(noH+)
   Nickel [cytosol] <-> Nickel [extracellular space]
   Rhea 29831, 29832; MetaNetX MNXR101958

104. Octadecanoate transport via proton symport
   H+ [periplasm] + Octadecanoate (n-C18:0) [periplasm] -> H+ [cytosol] + Octadecanoate (n-C18:0) [cytosol]
   Genes: NAIGPMMC_03444
   MetaNetX MNXR102142

105. Octadecenoate transport via proton symport
   H+ [periplasm] + Octadecenoate (n-C18:1) [periplasm] -> H+ [cytosol] + Octadecenoate (n-C18:1) [cytosol]
   Genes: NAIGPMMC_03444
   MetaNetX MNXR102143

106. PIMEtr
   Pimelate [extracellular space] -> Pimelate [cytosol]
   MetaNetX MNXR102846

107. Phosphate transport via ABC system, EC 3.6.3.27
   ATP [cytosol] + H2O [cytosol] + Phosphate [extracellular space] -> ADP [cytosol] + H+ [cytosol] + 2 Phosphate [cytosol]
   Genes: NAIGPMMC_04113
   Rhea 24440, 24441; MetaNetX MNXR102870

108. Phosphate transport in/out via three Na+ symporter
   3 Sodium [extracellular space] + Phosphate [extracellular space] -> 3 Sodium [cytosol] + Phosphate [cytosol]
   Genes: NAIGPMMC_04380
   MetaNetX MNXR102874

109. Propanoyl phosphate transport (transport mechanism unknown - evidence from biolog data)
   Propanoyl phosphate [extracellular space] <-> Propanoyl phosphate [cytosol]

110. Tripeptide Opp3 transport
   ATP [cytosol] + H2O [cytosol] + Proline-histidine-glutamine tripeptide [extracellular space] -> ADP [cytosol] + H+ [cytosol] + Phosphate [cytosol] + Proline-histidine-glutamine tripeptide [cytosol]
   Genes: NAIGPMMC_01191

111. L-proline transport via ABC system
   ATP [cytosol] + H2O [cytosol] + L-Proline [extracellular space] -> ADP [cytosol] + H+ [cytosol] + Phosphate [cytosol] + L-Proline [cytosol]
   Genes: NAIGPMMC_00187 or NAIGPMMC_01180 or NAIGPMMC_01820 or NAIGPMMC_03179
   Rhea 29815, 29816; MetaNetX MNXR103210

112. Putrescine transport via ABC system, EC 3.6.3.31
   ATP [cytosol] + H2O [cytosol] + Putrescine [extracellular space] -> ADP [cytosol] + H+ [cytosol] + Phosphate [cytosol] + Putrescine [cytosol]
   Genes: NAIGPMMC_01238 or NAIGPMMC_01528 or NAIGPMMC_02204 or NAIGPMMC_04128 or (NAIGPMMC_01238 and NAIGPMMC_04127)
   Rhea 29995, 29996; MetaNetX MNXR103338

113. Agmatine/putrescine antiporter (periplasm)
   Agmatine [periplasm] + Putrescine [cytosol] <-> Agmatine [cytosol] + Putrescine [periplasm]
   MetaNetX MNXR95553

114. Riboflavin transport in via proton symport
   H+ [extracellular space] + Riboflavin C17H20N4O6 [extracellular space] -> H+ [cytosol] + Riboflavin C17H20N4O6 [cytosol]
   Genes: NAIGPMMC_00187
   MetaNetX MNXR104030

115. L-rhamnose transport (ATP-dependent)
   ATP [cytosol] + H2O [cytosol] + L-Rhamnose [extracellular space] -> ADP [cytosol] + H+ [cytosol] + Phosphate [cytosol] + L-Rhamnose [cytosol]
   Genes: NAIGPMMC_01190 and NAIGPMMC_01191
   MetaNetX MNXR104040

116. Nicotinamide riboside transport into periplasm
   N Ribosylnicotinamide [extracellular space] -> N Ribosylnicotinamide [periplasm]
   Rhea 33163, 33164; MetaNetX MNXR104059

117. Nicotinamide riboside transport
   N Ribosylnicotinamide [periplasm] -> N Ribosylnicotinamide [cytosol]
   Genes: NAIGPMMC_02359
   Rhea 33163, 33164; MetaNetX MNXR104059

118. Tripeptide transport
   ATP [cytosol] + H2O [cytosol] + Serine-glutamine-glycine tripeptide [extracellular space] -> ADP [cytosol] + H+ [cytosol] + Phosphate [cytosol] + Serine-glutamine-glycine tripeptide [cytosol]
   Genes: NAIGPMMC_01191

119. SKMt2
   H+ [extracellular space] + Shikimate [extracellular space] -> H+ [cytosol] + Shikimate [cytosol]
   Genes: NAIGPMMC_01858
   Rhea 28971, 28972; MetaNetX MNXR104393

120. Sulfate transport in via proton symport
   H+ [extracellular space] + Sulfate [extracellular space] -> H+ [cytosol] + Sulfate [cytosol]
   Genes: NAIGPMMC_00847 or NAIGPMMC_01020
   Rhea 28574, 28575; MetaNetX MNXR104466

121. Spermidine transport via ABC system, EC 3.6.3.31
   ATP [cytosol] + H2O [cytosol] + Spermidine [extracellular space] -> ADP [cytosol] + H+ [cytosol] + Phosphate [cytosol] + Spermidine [cytosol]
   Genes: NAIGPMMC_01238 or (NAIGPMMC_01238 and NAIGPMMC_04127)
   Rhea 29999, 30000; MetaNetX MNXR104494

122. STFRNAt
   Staphyloferrin A [cytosol] -> Staphyloferrin A [extracellular space]
   Genes: NAIGPMMC_00288

123. STFRNBt
   Staphyloferrin B [cytosol] -> Staphyloferrin B [extracellular space]
   Genes: NAIGPMMC_01605

124. Sucrose ABC transporter (periplasm)
   ATP [cytosol] + H2O [cytosol] + Sucrose [periplasm] -> ADP [cytosol] + H+ [cytosol] + Phosphate [cytosol] + Sucrose [cytosol]
   Genes: NAIGPMMC_00236
   MetaNetX MNXR104639

125. Sucrose transport via PEP:Pyr PTS
   Phosphoenolpyruvate [cytosol] + Sucrose [extracellular space] -> Pyruvate [cytosol] + Sucrose 6-phosphate [cytosol]
   Genes: NAIGPMMC_02338 or (NAIGPMMC_01664 and NAIGPMMC_02338)
   MetaNetX MNXR104643

126. Sulfate transport via ABC system, EC 3.6.3.25
   ATP [cytosol] + H2O [cytosol] + Sulfate [extracellular space] -> ADP [cytosol] + H+ [cytosol] + Phosphate [cytosol] + Sulfate [cytosol]
   Genes: NAIGPMMC_00251 or NAIGPMMC_01238 or NAIGPMMC_04128 or (NAIGPMMC_00256 and NAIGPMMC_04126)
   Rhea 10192, 10193; MetaNetX MNXR104655

127. Sulfur diffusion
   Sulfur [extracellular space] <-> Sulfur [cytosol]
   Genes: none (spontaneous)
   MetaNetX MNXR138845

128. D-tartrate transport (transport mechanism unknown - evidence from biolog data)
   D-tartrate [extracellular space] <-> D-tartrate [cytosol]

129. L-tartrate transport (transport mechanism unknown - evidence from biolog data)
   L-tartrate [extracellular space] <-> L-tartrate [cytosol]

130. Taurine transport via ABC system, EC 3.6.3.36
   ATP [cytosol] + H2O [cytosol] + Taurine [extracellular space] -> ADP [cytosol] + H+ [cytosol] + Phosphate [cytosol] + Taurine [cytosol]
   Genes: NAIGPMMC_00255 or NAIGPMMC_00256
   Rhea 14613, 14614; MetaNetX MNXR104732

131. Thiamine transport via ABC system
   ATP [cytosol] + H2O [cytosol] + Thiamin [extracellular space] -> ADP [cytosol] + H+ [cytosol] + Phosphate [cytosol] + Thiamin [cytosol]
   Genes: NAIGPMMC_02055
   MetaNetX MNXR138862

132. Thymine transport inout via proton symport
   H+ [extracellular space] + Thymine [extracellular space] -> H+ [cytosol] + Thymine [cytosol]
   MetaNetX MNXR104830

133. Trehalose  transport via ABC system
   ATP [cytosol] + H2O [cytosol] + Trehalose [extracellular space] -> ADP [cytosol] + H+ [cytosol] + Phosphate [cytosol] + Trehalose [cytosol]
   Genes: NAIGPMMC_00238 and NAIGPMMC_00239
   MetaNetX MNXR104930

134. Trehalose transport via PEP:Pyr PTS, EC 2.7.1.69
   Phosphoenolpyruvate [cytosol] + Trehalose [extracellular space] -> Pyruvate [cytosol] + Alpha,alpha'-Trehalose 6-phosphate [cytosol]
   Genes: NAIGPMMC_01445 or NAIGPMMC_02338 or (NAIGPMMC_01664 and NAIGPMMC_02338)
   MetaNetX MNXR104931

135. Thiosulfate transport via ABC system, EC 3.6.3.25
   ATP [cytosol] + H2O [cytosol] + Thiosulfate [extracellular space] -> ADP [cytosol] + H+ [cytosol] + Phosphate [cytosol] + Thiosulfate [cytosol]
   Genes: NAIGPMMC_00251 or (NAIGPMMC_00256 and NAIGPMMC_04126)
   Rhea 29871, 29872; MetaNetX MNXR104964

136. Tetradecanoate transport via proton symport
   H+ [periplasm] + Tetradecanoate (n-C14:0) [periplasm] -> H+ [cytosol] + Tetradecanoate (n-C14:0) [cytosol]
   Genes: NAIGPMMC_03434
   MetaNetX MNXR104971

137. Trithionate transport
   Trithionate [extracellular space] -> Trithionate [periplasm]
   MetaNetX MNXR104975

138. Uracil transport in via proton symport
   H+ [extracellular space] + Uracil [extracellular space] -> H+ [cytosol] + Uracil [cytosol]
   Genes: NAIGPMMC_01204
   Rhea 29239, 29240; MetaNetX MNXR105148

139. L-valine transport via ABC system
   ATP [cytosol] + H2O [cytosol] + L-Valine [extracellular space] -> ADP [cytosol] + H+ [cytosol] + Phosphate [cytosol] + L-Valine [cytosol]
   Genes: NAIGPMMC_01820 or NAIGPMMC_03179
   Rhea 29803, 29804; MetaNetX MNXR105187

140. L valine reversible transport via proton symport
   H+ [extracellular space] + L-Valine [extracellular space] -> H+ [cytosol] + L-Valine [cytosol]
   Genes: NAIGPMMC_00020
   MetaNetX MNXR105188

141. D-xylose transport via ABC system
   ATP [cytosol] + H2O [cytosol] + D-Xylose [extracellular space] -> ADP [cytosol] + H+ [cytosol] + Phosphate [cytosol] + D-Xylose [cytosol]
   Genes: (NAIGPMMC_01190 and NAIGPMMC_01191) or (NAIGPMMC_00071 and NAIGPMMC_01210 and NAIGPMMC_03334)
   Rhea 29899, 29900; MetaNetX MNXR105268

142. D-xylose transport in via proton symport
   H+ [extracellular space] + D-Xylose [extracellular space] -> H+ [cytosol] + D-Xylose [cytosol]
   Genes: NAIGPMMC_01591 or NAIGPMMC_01616 or NAIGPMMC_02431
   Rhea 28959, 28960; MetaNetX MNXR105271

143. Zinc transport via ABC system, EC 3.6.3.5
   ATP [cytosol] + H2O [cytosol] + Zinc [extracellular space] -> ADP [cytosol] + H+ [cytosol] + Phosphate [cytosol] + Zinc [cytosol]
   Genes: NAIGPMMC_01065 and NAIGPMMC_02565
   Rhea 29795, 29796; MetaNetX MNXR105281

144. Facilitated diffusion
   Folate [extracellular space] -> Folate [cytosol]
   Genes: NAIGPMMC_00187
   MetaNetX MNXR105408

145. Acetoin transport via ABC system
   R Acetoin [extracellular space] + ATP [cytosol] + H2O [cytosol] -> R Acetoin [cytosol] + ADP [cytosol] + H+ [cytosol] + Phosphate [cytosol]
   Genes: NAIGPMMC_03696
   MetaNetX MNXR95424

146. Acetoin efflux  via ABC system
   R Acetoin [cytosol] + ATP [cytosol] + H2O [cytosol] -> R Acetoin [extracellular space] + ADP [cytosol] + H+ [cytosol] + Phosphate [cytosol]
   Genes: NAIGPMMC_03696
   MetaNetX MNXR95425

147. Cobalt (Co+2) transport via diffusion (extracellular to cytoplasm)
   Co2+ [cytosol] <-> Co2+ [extracellular space]
   Genes: NAIGPMMC_01412
   Rhea 28578, 28579; MetaNetX MNXR96821

148. Cobalt transport via ABC system
   ATP [cytosol] + Co2+ [extracellular space] + H2O [cytosol] -> ADP [cytosol] + Co2+ [cytosol] + H+ [cytosol] + Phosphate [cytosol]
   Genes: NAIGPMMC_02985
   Rhea 32779, 32780; MetaNetX MNXR96862

149. D-ribose transport via ABC system, EC 3.6.3.17
   ATP [cytosol] + H2O [cytosol] + D-Ribose [extracellular space] -> ADP [cytosol] + H+ [cytosol] + Phosphate [cytosol] + D-Ribose [cytosol]
   Genes: NAIGPMMC_00239 or NAIGPMMC_04217 or (NAIGPMMC_00238 and NAIGPMMC_00239) or (NAIGPMMC_00239 and NAIGPMMC_02204) or (NAIGPMMC_00879 and NAIGPMMC_00880) or (NAIGPMMC_00821 and NAIGPMMC_03233 and NAIGPMMC_03333) or (NAIGPMMC_00822 and NAIGPMMC_01210 and NAIGPMMC_01768) or (NAIGPMMC_00880 and NAIGPMMC_00881 and NAIGPMMC_01211) or (NAIGPMMC_00881 and NAIGPMMC_01210 and NAIGPMMC_01211)
   Rhea 29903, 29904; MetaNetX MNXR104034

150. D ribose transport out via ABC system
   ATP [cytosol] + H2O [cytosol] + D-Ribose [cytosol] -> ADP [cytosol] + H+ [cytosol] + Phosphate [cytosol] + D-Ribose [extracellular space]
   Genes: NAIGPMMC_00880 and NAIGPMMC_00881 and NAIGPMMC_01211
   Rhea 29903, 29904; MetaNetX MNXR104035

Genes: NAIGPMMC_03342, NAIGPMMC_03527, NAIGPMMC_04223, NAIGPMMC_02338, NAIGPMMC_01664, NAIGPMMC_03696, NAIGPMMC_01820, NAIGPMMC_03179, NAIGPMMC_01591, NAIGPMMC_01616, NAIGPMMC_02882, NAIGPMMC_00214, NAIGPMMC_00215, NAIGPMMC_03178, NAIGPMMC_00340, NAIGPMMC_00187, NAIGPMMC_00012, NAIGPMMC_01412, NAIGPMMC_02985, NAIGPMMC_01204, NAIGPMMC_02016, NAIGPMMC_02180, NAIGPMMC_04199, NAIGPMMC_02133, NAIGPMMC_03434, NAIGPMMC_01191, NAIGPMMC_04078, NAIGPMMC_03781, NAIGPMMC_00252, NAIGPMMC_01238, NAIGPMMC_00737, NAIGPMMC_00738, NAIGPMMC_03400, NAIGPMMC_01666, NAIGPMMC_01808, NAIGPMMC_00988, NAIGPMMC_02431, NAIGPMMC_00914, NAIGPMMC_00239, NAIGPMMC_00240, NAIGPMMC_00238, NAIGPMMC_02204, NAIGPMMC_04197, NAIGPMMC_01821, NAIGPMMC_03355, NAIGPMMC_01812, NAIGPMMC_01180, NAIGPMMC_04452, NAIGPMMC_04453, NAIGPMMC_04454, NAIGPMMC_04455, NAIGPMMC_00206, NAIGPMMC_00870, NAIGPMMC_03445, NAIGPMMC_00003, NAIGPMMC_00940, NAIGPMMC_02453, NAIGPMMC_02055, NAIGPMMC_00020, NAIGPMMC_00318, NAIGPMMC_03009, NAIGPMMC_00498, NAIGPMMC_01865, NAIGPMMC_00236, NAIGPMMC_01615, NAIGPMMC_00473, NAIGPMMC_00474, NAIGPMMC_00475, NAIGPMMC_01809, NAIGPMMC_00386, NAIGPMMC_00385, NAIGPMMC_01955, NAIGPMMC_02856, NAIGPMMC_01319, NAIGPMMC_01810, NAIGPMMC_01554, NAIGPMMC_03070, NAIGPMMC_03071, NAIGPMMC_03072, NAIGPMMC_01094, NAIGPMMC_03444, NAIGPMMC_04113, NAIGPMMC_04380, NAIGPMMC_01528, NAIGPMMC_04128, NAIGPMMC_04127, NAIGPMMC_04217, NAIGPMMC_00879, NAIGPMMC_00880, NAIGPMMC_00821, NAIGPMMC_03233, NAIGPMMC_03333, NAIGPMMC_00822, NAIGPMMC_01210, NAIGPMMC_01768, NAIGPMMC_00881, NAIGPMMC_01211, NAIGPMMC_01190, NAIGPMMC_02359, NAIGPMMC_01858, NAIGPMMC_00847, NAIGPMMC_01020, NAIGPMMC_00288, NAIGPMMC_01605, NAIGPMMC_00251, NAIGPMMC_00256, NAIGPMMC_04126, NAIGPMMC_00255, NAIGPMMC_01445, NAIGPMMC_00071, NAIGPMMC_03334, NAIGPMMC_01065, NAIGPMMC_02565

Subsystem: Transport